De Novo Triacylglycerol Biosynthesis TG(8:0/i-13:0/i-13:0) (SMP0037564, PW038467)

Organism: Homo sapiens
Category: Metabolic

Summary:
A triglyceride (TG, triacylglycerol, TAG, or triacylglyceride) is an ester derived from glycerol and three fatty acids. Triglycerides are the main constituents of body fat in humans and other animals, as well as vegetable fat. They are also present in the blood to enable the bidirectional transference of adipose fat and blood glucose from the liver, and are a major component of human skin oils. (Wikipedia) De novo biosynthesis of triglycerides is also known as the phosphatidic acid pathway, and it is mainly associated with the liver and adipose tissue. All membrane-localized enzymes are coloured dark green in the image. First, dihydroxyacetone phosphate (or glycerone phosphate) from glycolysis is used by the cytosolic enzyme glycerol-3-phosphate dehydrogenase [NAD(+)] to synthesize sn-glycerol 3-phosphate. Second, the mitochondrial outer membrane enzyme glycerol-3-phosphate acyltransferase esterifies an acyl-group to the sn-1 position of sn-glycerol 3-phosphate to form 1-acyl-sn-glycerol 3-phosphate (lysophosphatidic acid or LPA). The next three steps are localized to the endoplasmic reticulum membrane. The enzyme 1-acyl-sn-glycerol-3-phosphate acyltransferase converts LPA into phosphatidic acid (1,2-diacyl-sn-glycerol 3-phosphate) by esterifying an acyl-group to the sn-2 position of the glycerol backbone. Next, magnesium-dependent phosphatidate phosphatase catalyzes the conversion of phosphatidic acid into diacylglycerol. Last, the enzyme diacylglycerol O-acyltransferase synthesizes triacylglycerol from diacylglycerol and a fatty acyl-CoA.

Reactions and transport:
1. NADH + Dihydroxyacetone phosphate + Hydrogen Ion => NAD + Glycerol 3-phosphate; catalyst: Glycerol-3-phosphate dehydrogenase [NAD(+)], cytoplasmic (GPD1)
2. Octanoyl-CoA + Glycerol 3-phosphate => Coenzyme A + LPA(8:0/0:0); catalyst: Glycerol-3-phosphate acyltransferase 1, mitochondrial (GPAM)
3. LPA(8:0/0:0) + Isotridecanoyl-CoA => Coenzyme A + PA(8:0/i-13:0); catalyst: 1-acyl-sn-glycerol-3-phosphate acyltransferase alpha (AGPAT1)
4. Water + PA(8:0/i-13:0) => DG(8:0/i-13:0/0:0) + Phosphate; catalyst: Phosphatidate phosphatase LPIN1 (LPIN1)
5. DG(8:0/i-13:0/0:0) + Isotridecanoyl-CoA => Coenzyme A + TG(8:0/i-13:0/i-13:0); catalyst: Diacylglycerol O-acyltransferase 1 (DGAT1)

Linked pathways:
Glycolysis via Dihydroxyacetone phosphate

Proteins:
Glycerol-3-phosphate acyltransferase 1, mitochondrial (GPAM, Q9HCL2); Glycerol-3-phosphate dehydrogenase [NAD(+)], cytoplasmic (GPD1, P21695); 1-acyl-sn-glycerol-3-phosphate acyltransferase alpha (AGPAT1, Q99943); Diacylglycerol O-acyltransferase 1 (DGAT1, O75907); Phosphatidate phosphatase LPIN1 (LPIN1, Q14693)

Metabolites:
Coenzyme A; DG(8:0/i-13:0/0:0); Dihydroxyacetone phosphate; Glycerol 3-phosphate; Hydrogen Ion; Isotridecanoyl-CoA; LPA(8:0/0:0); NAD; NADH; Octanoyl-CoA; PA(8:0/i-13:0); Phosphate; TG(8:0/i-13:0/i-13:0); Water

References:
PMID 18238778, PMID 21873652, PMID 16214399, PMID 8944226, PMID 24549054, PMID 7772607, PMID 14702039, PMID 17974005